KBase model GCF_000020525.1: Citrate cycle (TCA cycle)
Organism: Chloroherpeton thalassium ATCC 35110
13 reactions and 10 genes.
The model file names no subsystems; reactions are grouped by the subsystem or pathway that their identifiers have in BiGG, VMH, KEGG or MetaCyc, so a group may be only a fragment of its pathway.

1. (S)-malate:NAD+ oxidoreductase, EC 1.1.1.299, 1.1.1.37
   NAD + L-Malate ⇌ NADH + Oxaloacetate + H+  (cytosol)
   Genes: CTHA_RS00505
   KEGG R00342

2. acetyl-CoA:oxaloacetate C-acetyltransferase [(pro-S)-carboxymethyl-forming, ADP-phosphorylating], EC 2.3.3.8
   ATP + CoA + Citrate ⇌ ADP + Phosphate + Acetyl-CoA + Oxaloacetate  (cytosol)
   Genes: CTHA_RS13290
   KEGG R00352

3. acetyl-CoA:oxaloacetate C-acetyltransferase (thioester-hydrolysing), EC 2.3.3.1, 2.3.3.16, 2.3.3.3
   H2O + Acetyl-CoA + Oxaloacetate → CoA + H+ + Citrate  (cytosol)
   Genes: CTHA_RS03145
   KEGG R00351

4. citrate hydro-lyase (cis-aconitate-forming), EC 4.2.1.3, 4.2.1.4
   Citrate ⇌ H2O + cis-Aconitate  (cytosol)
   Genes: CTHA_RS12770
   KEGG R01325

5. isocitrate hydro-lyase (cis-aconitate-forming), EC 4.2.1.3
   Isocitrate ⇌ H2O + cis-Aconitate  (cytosol)
   Genes: CTHA_RS12770
   KEGG R01900

6. Succinate:CoA ligase (ADP-forming), EC 6.2.1.5
   ATP + CoA + Succinate ⇌ ADP + Phosphate + Succinyl-CoA  (cytosol)
   Genes: CTHA_RS11800 and CTHA_RS13955
   KEGG R00405

7. succinyl-CoA:enzyme N6-(dihydrolipoyl)lysine S-succinyltransferase, EC 2.3.1.61
   Succinyl-CoA + Dihydrolipoamide ⇌ CoA + S-Succinyldihydrolipoamide  (cytosol)
   Genes: CTHA_RS13375
   KEGG R02570

8. 3-Carboxy-1-hydroxypropyl-ThPP:lipoamde, EC 1.2.4.2
   Lipoamide + 3-Carboxy-1-hydroxypropyl-ThPP ⇌ TPP + S-Succinyldihydrolipoamide  (cytosol)
   Genes: CTHA_RS13375
   KEGG R03316

9. 2-Oxoglutarate:Thiamin diphosphate 2-oxidoreductase(decarboxylating, EC 1.2.4.2
   2-Oxoglutarate + TPP + H+ → CO2 + 3-Carboxy-1-hydroxypropyl-ThPP  (cytosol)
   Genes: CTHA_RS13375
   KEGG R00621

10. Isocitrate:NAD+ oxidoreductase (decarboxylating), EC 1.1.1.286, 1.1.1.41
   NAD + Isocitrate → NADH + CO2 + 2-Oxoglutarate  (cytosol)
   Genes: CTHA_RS11285
   KEGG R00709

11. (S)-malate hydro-lyase (fumarate-forming), EC 4.2.1.2
   L-Malate ⇌ H2O + Fumarate  (cytosol)
   Genes: CTHA_RS09710
   KEGG R01082

12. Isocitrate:NADP+ oxidoreductase (decarboxylating), EC 1.1.1.42
   NADP + Isocitrate ⇌ NADPH + H+ + Oxalosuccinate  (cytosol)
   Genes: CTHA_RS03250
   KEGG R01899

13. oxalosuccinate carboxy-lyase (2-oxoglutarate-forming), EC 1.1.1.42, 4.1.1.-
   H+ + Oxalosuccinate → CO2 + 2-Oxoglutarate  (cytosol)
   Genes: CTHA_RS03250
   KEGG R00268

Genes: CTHA_RS03250, CTHA_RS13290, CTHA_RS13375, CTHA_RS00505, CTHA_RS11800, CTHA_RS13955, CTHA_RS11285, CTHA_RS09710, CTHA_RS12770, CTHA_RS03145